Isolated in Homo sapiens (part 2 of 2)
Subsystem of ecModel_batch (SysBioChalmers/EnzymeConstrained_humanModels), a genome-scale metabolic model of Homo sapiens. It holds 382 reactions and 373 genes.

180. (No94) (HMR_9577No94)
   pmet_HMR_9577 [cytosol] + 1.7361 prot_P23443 [extracellular] => ADP [cytosol] + phosphoprotein [cytosol]
   Genes: RPS6KB1

181. (No95) (HMR_9577No95)
   pmet_HMR_9577 [cytosol] + 2.1368e-06 prot_P10644 [extracellular] => ADP [cytosol] + phosphoprotein [cytosol]
   Genes: PRKAR1A

182. (No96) (HMR_9577No96)
   pmet_HMR_9577 [cytosol] + 1.7361 prot_Q9H422 [extracellular] => ADP [cytosol] + phosphoprotein [cytosol]
   Genes: HIPK3

183. (No97) (HMR_9577No97)
   pmet_HMR_9577 [cytosol] + 2.8058e-05 prot_Q96RR4 [extracellular] => ADP [cytosol] + phosphoprotein [cytosol]
   Genes: CAMKK2

184. (No98) (HMR_9577No98)
   pmet_HMR_9577 [cytosol] + 0.00028345 prot_Q16539 [extracellular] => ADP [cytosol] + phosphoprotein [cytosol]
   Genes: MAPK14

185. (No99) (HMR_9577No99)
   pmet_HMR_9577 [cytosol] + 1.7361 prot_Q15208 [extracellular] => ADP [cytosol] + phosphoprotein [cytosol]
   Genes: STK38

186. (No100) (HMR_9577No100)
   pmet_HMR_9577 [cytosol] + 1.7361 prot_Q9UPZ9 [extracellular] => ADP [cytosol] + phosphoprotein [cytosol]
   Genes: CILK1

187. (No101) (HMR_9577No101)
   pmet_HMR_9577 [cytosol] + 1.7361 prot_Q13523 [extracellular] => ADP [cytosol] + phosphoprotein [cytosol]
   Genes: PRP4K

188. (No102) (HMR_9577No102)
   5.291e-05 prot_P33981 [extracellular] + pmet_HMR_9577 [cytosol] => ADP [cytosol] + phosphoprotein [cytosol]
   Genes: TTK

189. (No103) (HMR_9577No103)
   pmet_HMR_9577 [cytosol] + 2.1368e-06 prot_Q9Y5P4 [extracellular] => ADP [cytosol] + phosphoprotein [cytosol]
   Genes: CERT1

190. (No104) (HMR_9577No104)
   5.291e-05 prot_Q9HAZ1 [extracellular] + pmet_HMR_9577 [cytosol] => ADP [cytosol] + phosphoprotein [cytosol]
   Genes: CLK4

191. (No105) (HMR_9577No105)
   pmet_HMR_9577 [cytosol] + 1.7361 prot_P48729 [extracellular] => ADP [cytosol] + phosphoprotein [cytosol]
   Genes: CSNK1A1

192. (No106) (HMR_9577No106)
   pmet_HMR_9577 [cytosol] + 2.1368e-06 prot_P13861 [extracellular] => ADP [cytosol] + phosphoprotein [cytosol]
   Genes: PRKAR2A

193. (No107) (HMR_9577No107)
   pmet_HMR_9577 [cytosol] + 1.7361 prot_Q8NG66 [extracellular] => ADP [cytosol] + phosphoprotein [cytosol]
   Genes: NEK11

194. (No108) (HMR_9577No108)
   pmet_HMR_9577 [cytosol] + 1.7361 prot_Q16644 [extracellular] => ADP [cytosol] + phosphoprotein [cytosol]
   Genes: MAPKAPK3

195. (No109) (HMR_9577No109)
   pmet_HMR_9577 [cytosol] + 2.8058e-05 prot_Q13705 [extracellular] => ADP [cytosol] + phosphoprotein [cytosol]
   Genes: ACVR2B

196. (No110) (HMR_9577No110)
   pmet_HMR_9577 [cytosol] + 1.7361 prot_P51957 [extracellular] => ADP [cytosol] + phosphoprotein [cytosol]
   Genes: NEK4

197. (No111) (HMR_9577No111)
   pmet_HMR_9577 [cytosol] + 2.8058e-05 prot_Q04771 [extracellular] => ADP [cytosol] + phosphoprotein [cytosol]
   Genes: ACVR1

198. (No112) (HMR_9577No112)
   pmet_HMR_9577 [cytosol] + 5.0505e-06 prot_O75716 [extracellular] => ADP [cytosol] + phosphoprotein [cytosol]
   Genes: STK16

199. (No113) (HMR_9577No113)
   pmet_HMR_9577 [cytosol] + 1.7361 prot_Q96RG2 [extracellular] => ADP [cytosol] + phosphoprotein [cytosol]
   Genes: PASK

200. (No114) (HMR_9577No114)
   pmet_HMR_9577 [cytosol] + 1.7361 prot_O00506 [extracellular] => ADP [cytosol] + phosphoprotein [cytosol]
   Genes: STK25

201. (No115) (HMR_9577No115)
   pmet_HMR_9577 [cytosol] + 2.8058e-05 prot_O94806 [extracellular] => ADP [cytosol] + phosphoprotein [cytosol]
   Genes: PRKD3

202. (No116) (HMR_9577No116)
   pmet_HMR_9577 [cytosol] + 1.7361 prot_Q2M2I8 [extracellular] => ADP [cytosol] + phosphoprotein [cytosol]
   Genes: AAK1

203. (No117) (HMR_9577No117)
   pmet_HMR_9577 [cytosol] + 1.7361 prot_Q9Y243 [extracellular] => ADP [cytosol] + phosphoprotein [cytosol]
   Genes: AKT3

204. (No118) (HMR_9577No118)
   pmet_HMR_9577 [cytosol] + 1.7361 prot_P51955 [extracellular] => ADP [cytosol] + phosphoprotein [cytosol]
   Genes: NEK2

205. (No119) (HMR_9577No119)
   pmet_HMR_9577 [cytosol] + 1.7361 prot_Q15418 [extracellular] => ADP [cytosol] + phosphoprotein [cytosol]
   Genes: RPS6KA1

206. (No120) (HMR_9577No120)
   pmet_HMR_9577 [cytosol] + 1.7361 prot_Q15831 [extracellular] => ADP [cytosol] + phosphoprotein [cytosol]
   Genes: STK11

207. (No121) (HMR_9577No121)
   pmet_HMR_9577 [cytosol] + 1.7361 prot_O00141 [extracellular] => ADP [cytosol] + phosphoprotein [cytosol]
   Genes: SGK1

208. (No122) (HMR_9577No122)
   pmet_HMR_9577 [cytosol] + 1.7361 prot_Q9HC98 [extracellular] => ADP [cytosol] + phosphoprotein [cytosol]
   Genes: NEK6

209. (No123) (HMR_9577No123)
   pmet_HMR_9577 [cytosol] + 1.7361 prot_Q8TD19 [extracellular] => ADP [cytosol] + phosphoprotein [cytosol]
   Genes: NEK9

210. (No124) (HMR_9577No124)
   pmet_HMR_9577 [cytosol] + 1.7361 prot_Q96GX5 [extracellular] => ADP [cytosol] + phosphoprotein [cytosol]
   Genes: MASTL

211. (No125) (HMR_9577No125)
   pmet_HMR_9577 [cytosol] + 2.8058e-05 prot_P27037 [extracellular] => ADP [cytosol] + phosphoprotein [cytosol]
   Genes: ACVR2A

212. (No126) (HMR_9577No126)
   pmet_HMR_9577 [cytosol] + 1.7361 prot_O14578 [extracellular] => ADP [cytosol] + phosphoprotein [cytosol]
   Genes: CIT

213. (No127) (HMR_9577No127)
   pmet_HMR_9577 [cytosol] + 2.8058e-05 prot_Q16512 [extracellular] => ADP [cytosol] + phosphoprotein [cytosol]
   Genes: PKN1

214. (No128) (HMR_9577No128)
   pmet_HMR_9577 [cytosol] + 0.00099206 prot_P24941 [extracellular] => ADP [cytosol] + phosphoprotein [cytosol]
   Genes: CDK2

215. (No129) (HMR_9577No129)
   pmet_HMR_9577 [cytosol] + 1.7361 prot_Q9BRS2 [extracellular] => ADP [cytosol] + phosphoprotein [cytosol]
   Genes: RIOK1

216. (No130) (HMR_9577No130)
   pmet_HMR_9577 [cytosol] + 2.1368e-06 prot_P35269 [extracellular] => ADP [cytosol] + phosphoprotein [cytosol]
   Genes: GTF2F1

217. (No131) (HMR_9577No131)
   pmet_HMR_9577 [cytosol] + 1.7361 prot_Q8TDR2 [extracellular] => ADP [cytosol] + phosphoprotein [cytosol]
   Genes: STK35

218. (No132) (HMR_9577No132)
   pmet_HMR_9577 [cytosol] + 1.7361 prot_Q96J92 [extracellular] => ADP [cytosol] + phosphoprotein [cytosol]
   Genes: WNK4

219. (No133) (HMR_9577No133)
   0.003268 prot_P36507 [extracellular] + pmet_HMR_9577 [cytosol] => ADP [cytosol] + phosphoprotein [cytosol]
   Genes: MAP2K2

220. (No134) (HMR_9577No134)
   5.291e-05 prot_Q92630 [extracellular] + pmet_HMR_9577 [cytosol] => ADP [cytosol] + phosphoprotein [cytosol]
   Genes: DYRK2

221. (No135) (HMR_9577No135)
   pmet_HMR_9577 [cytosol] + 1.7361 prot_Q99640 [extracellular] => ADP [cytosol] + phosphoprotein [cytosol]
   Genes: PKMYT1

222. (No136) (HMR_9577No136)
   pmet_HMR_9577 [cytosol] + 1.7361 prot_Q9P2K8 [extracellular] => ADP [cytosol] + phosphoprotein [cytosol]
   Genes: EIF2AK4

223. (No137) (HMR_9577No137)
   pmet_HMR_9577 [cytosol] + 2.1368e-06 prot_P14314 [extracellular] => ADP [cytosol] + phosphoprotein [cytosol]
   Genes: PRKCSH

224. (No138) (HMR_9577No138)
   pmet_HMR_9577 [cytosol] + 1.7361 prot_Q9BYT3 [extracellular] => ADP [cytosol] + phosphoprotein [cytosol]
   Genes: STK33

225. (No139) (HMR_9577No139)
   pmet_HMR_9577 [cytosol] + 1.7361 prot_O96013 [extracellular] => ADP [cytosol] + phosphoprotein [cytosol]
   Genes: PAK4

226. (No140) (HMR_9577No140)
   pmet_HMR_9577 [cytosol] + 0.0010684 prot_Q02779 [extracellular] => ADP [cytosol] + phosphoprotein [cytosol]
   Genes: MAP3K10

227. (No141) (HMR_9577No141)
   pmet_HMR_9577 [cytosol] + 1.7361 prot_O95835 [extracellular] => ADP [cytosol] + phosphoprotein [cytosol]
   Genes: LATS1

228. (No142) (HMR_9577No142)
   pmet_HMR_9577 [cytosol] + 2.1368e-06 prot_O43741 [extracellular] => ADP [cytosol] + phosphoprotein [cytosol]
   Genes: PRKAB2

229. (No143) (HMR_9577No143)
   pmet_HMR_9577 [cytosol] + 1.7361 prot_Q13131 [extracellular] => ADP [cytosol] + phosphoprotein [cytosol]
   Genes: PRKAA1

230. (No144) (HMR_9577No144)
   pmet_HMR_9577 [cytosol] + 5.291e-05 prot_Q6XUX3 [extracellular] => ADP [cytosol] + phosphoprotein [cytosol]
   Genes: DSTYK

231. (No145) (HMR_9577No145)
   pmet_HMR_9577 [cytosol] + 1.7361 prot_P78368 [extracellular] => ADP [cytosol] + phosphoprotein [cytosol]
   Genes: CSNK1G2

232. (No146) (HMR_9577No146)
   pmet_HMR_9577 [cytosol] + 0.00099206 prot_P50613 [extracellular] => ADP [cytosol] + phosphoprotein [cytosol]
   Genes: CDK7

233. (No147) (HMR_9577No147)
   pmet_HMR_9577 [cytosol] + 2.1368e-06 prot_O43187 [extracellular] => ADP [cytosol] + phosphoprotein [cytosol]
   Genes: IRAK2

234. (No148) (HMR_9577No148)
   pmet_HMR_9577 [cytosol] + 2.8058e-05 prot_Q14012 [extracellular] => ADP [cytosol] + phosphoprotein [cytosol]
   Genes: CAMK1

235. (No149) (HMR_9577No149)
   pmet_HMR_9577 [cytosol] + 1.7361 prot_O75116 [extracellular] => ADP [cytosol] + phosphoprotein [cytosol]
   Genes: ROCK2

236. (No150) (HMR_9577No150)
   pmet_HMR_9577 [cytosol] + 1.7361 prot_Q9P289 [extracellular] => ADP [cytosol] + phosphoprotein [cytosol]
   Genes: STK26

237. (No151) (HMR_9577No151)
   pmet_HMR_9577 [cytosol] + 1.7361 prot_Q9H2K8 [extracellular] => ADP [cytosol] + phosphoprotein [cytosol]
   Genes: TAOK3

238. (No152) (HMR_9577No152)
   pmet_HMR_9577 [cytosol] + 1.7361 prot_P78362 [extracellular] => ADP [cytosol] + phosphoprotein [cytosol]
   Genes: SRPK2

239. (No153) (HMR_9577No153)
   pmet_HMR_9577 [cytosol] + 0.0010684 prot_O43318 [extracellular] => ADP [cytosol] + phosphoprotein [cytosol]
   Genes: MAP3K7

240. (No154) (HMR_9577No154)
   pmet_HMR_9577 [cytosol] + 0.00099206 prot_P11802 [extracellular] => ADP [cytosol] + phosphoprotein [cytosol]
   Genes: CDK4

241. (No155) (HMR_9577No155)
   pmet_HMR_9577 [cytosol] + 2.8058e-05 prot_P36896 [extracellular] => ADP [cytosol] + phosphoprotein [cytosol]
   Genes: ACVR1B

242. (No156) (HMR_9577No156)
   pmet_HMR_9577 [cytosol] + 1.7361 prot_P51956 [extracellular] => ADP [cytosol] + phosphoprotein [cytosol]
   Genes: NEK3

243. (No157) (HMR_9577No157)
   pmet_HMR_9577 [cytosol] + 1.7361 prot_Q96S38 [extracellular] => ADP [cytosol] + phosphoprotein [cytosol]
   Genes: RPS6KC1

244. (No158) (HMR_9577No158)
   pmet_HMR_9577 [cytosol] + 0.00099206 prot_P50750 [extracellular] => ADP [cytosol] + phosphoprotein [cytosol]
   Genes: CDK9

245. (No159) (HMR_9577No159)
   pmet_HMR_9577 [cytosol] + 1.7361 prot_P11309 [extracellular] => ADP [cytosol] + phosphoprotein [cytosol]
   Genes: PIM1

246. (No160) (HMR_9577No160)
   pmet_HMR_9577 [cytosol] + 1.7361 prot_Q13546 [extracellular] => ADP [cytosol] + phosphoprotein [cytosol]
   Genes: RIPK1

247. (No161) (HMR_9577No161)
   pmet_HMR_9577 [cytosol] + 1.7361 prot_Q96PY6 [extracellular] => ADP [cytosol] + phosphoprotein [cytosol]
   Genes: NEK1

248. (No162) (HMR_9577No162)
   0.003268 prot_Q13163 [extracellular] + pmet_HMR_9577 [cytosol] => ADP [cytosol] + phosphoprotein [cytosol]
   Genes: MAP2K5

249. (No163) (HMR_9577No163)
   pmet_HMR_9577 [cytosol] + 1.7361 prot_Q9NQU5 [extracellular] => ADP [cytosol] + phosphoprotein [cytosol]
   Genes: ENSG00000137843

250. (No164) (HMR_9577No164)
   pmet_HMR_9577 [cytosol] + 0.00099206 prot_Q96Q40 [extracellular] => ADP [cytosol] + phosphoprotein [cytosol]
   Genes: CDK15

251. (No165) (HMR_9577No165)
   pmet_HMR_9577 [cytosol] + 1.7361 prot_Q9NSY1 [extracellular] => ADP [cytosol] + phosphoprotein [cytosol]
   Genes: BMP2K

252. (No166) (HMR_9577No166)
   pmet_HMR_9577 [cytosol] + 0.0010684 prot_Q12852 [extracellular] => ADP [cytosol] + phosphoprotein [cytosol]
   Genes: MAP3K12

253. (No167) (HMR_9577No167)
   pmet_HMR_9577 [cytosol] + 1.7361 prot_Q6SA08 [extracellular] => ADP [cytosol] + phosphoprotein [cytosol]
   Genes: TSSK4

254. (No168) (HMR_9577No168)
   pmet_HMR_9577 [cytosol] + 1.7361 prot_Q6PHR2 [extracellular] => ADP [cytosol] + phosphoprotein [cytosol]
   Genes: ULK3

255. (No169) (HMR_9577No169)
   pmet_HMR_9577 [cytosol] + 1.7361 prot_O15530 [extracellular] => ADP [cytosol] + phosphoprotein [cytosol]
   Genes: PDPK1

256. (No170) (HMR_9577No170)
   pmet_HMR_9577 [cytosol] + 1.7361 prot_Q8N4C8 [extracellular] => ADP [cytosol] + phosphoprotein [cytosol]
   Genes: MINK1

257. (No171) (HMR_9577No171)
   pmet_HMR_9577 [cytosol] + 1.7361 prot_P48730 [extracellular] => ADP [cytosol] + phosphoprotein [cytosol]
   Genes: CSNK1D

258. (No172) (HMR_9577No172)
   pmet_HMR_9577 [cytosol] + 1.7361 prot_P31749 [extracellular] => ADP [cytosol] + phosphoprotein [cytosol]
   Genes: AKT1

259. (No173) (HMR_9577No173)
   pmet_HMR_9577 [cytosol] + 0.020042 prot_O00444 [extracellular] => ADP [cytosol] + phosphoprotein [cytosol]
   Genes: PLK4

260. (No174) (HMR_9577No174)
   pmet_HMR_9577 [cytosol] + 0.0010684 prot_O95382 [extracellular] => ADP [cytosol] + phosphoprotein [cytosol]
   Genes: MAP3K6

261. (No175) (HMR_9577No175)
   pmet_HMR_9577 [cytosol] + 1.4172e-05 prot_P22694 [extracellular] => ADP [cytosol] + phosphoprotein [cytosol]
   Genes: PRKACB

262. (No176) (HMR_9577No176)
   5.291e-05 prot_O43781 [extracellular] + pmet_HMR_9577 [cytosol] => ADP [cytosol] + phosphoprotein [cytosol]
   Genes: DYRK3

263. (No177) (HMR_9577No177)
   pmet_HMR_9577 [cytosol] + 0.0010684 prot_Q5TCX8 [extracellular] => ADP [cytosol] + phosphoprotein [cytosol]
   Genes: MAP3K21

264. (No178) (HMR_9577No178)
   pmet_HMR_9577 [cytosol] + 1.7361 prot_Q5VT25 [extracellular] => ADP [cytosol] + phosphoprotein [cytosol]
   Genes: CDC42BPA

265. (No179) (HMR_9577No179)
   pmet_HMR_9577 [cytosol] + 2.8058e-05 prot_Q13557 [extracellular] => ADP [cytosol] + phosphoprotein [cytosol]
   Genes: CAMK2D

266. (No180) (HMR_9577No180)
   pmet_HMR_9577 [cytosol] + 0.020042 prot_Q9NYY3 [extracellular] => ADP [cytosol] + phosphoprotein [cytosol]
   Genes: PLK2

267. (No181) (HMR_9577No181)
   pmet_HMR_9577 [cytosol] + 1.7361 prot_Q86UE8 [extracellular] => ADP [cytosol] + phosphoprotein [cytosol]
   Genes: TLK2

268. (No182) (HMR_9577No182)
   pmet_HMR_9577 [cytosol] + 1.7361 prot_O14936 [extracellular] => ADP [cytosol] + phosphoprotein [cytosol]
   Genes: CASK

269. (No183) (HMR_9577No183)
   pmet_HMR_9577 [cytosol] + 1.7361 prot_P21675 [extracellular] => ADP [cytosol] + phosphoprotein [cytosol]
   Genes: TAF1

270. (No184) (HMR_9577No184)
   pmet_HMR_9577 [cytosol] + 2.8058e-05 prot_Q13555 [extracellular] => ADP [cytosol] + phosphoprotein [cytosol]
   Genes: CAMK2G

271. (No185) (HMR_9577No185)
   pmet_HMR_9577 [cytosol] + 1.7361 prot_Q13153 [extracellular] => ADP [cytosol] + phosphoprotein [cytosol]
   Genes: PAK1

272. (No186) (HMR_9577No186)
   pmet_HMR_9577 [cytosol] + 1.7361 prot_Q13315 [extracellular] => ADP [cytosol] + phosphoprotein [cytosol]
   Genes: ATM

273. (No187) (HMR_9577No187)
   pmet_HMR_9577 [cytosol] + 1.7361 prot_O14757 [extracellular] => ADP [cytosol] + phosphoprotein [cytosol]
   Genes: CHEK1

274. (No188) (HMR_9577No188)
   pmet_HMR_9577 [cytosol] + 1.7361 prot_Q9UL54 [extracellular] => ADP [cytosol] + phosphoprotein [cytosol]
   Genes: TAOK2

275. (No189) (HMR_9577No189)
   pmet_HMR_9577 [cytosol] + 1.7361 prot_Q9NRM7 [extracellular] => ADP [cytosol] + phosphoprotein [cytosol]
   Genes: LATS2

276. (No190) (HMR_9577No190)
   pmet_HMR_9577 [cytosol] + 1.7361 prot_Q9Y6M4 [extracellular] => ADP [cytosol] + phosphoprotein [cytosol]
   Genes: CSNK1G3

277. (No191) (HMR_9577No191)
   pmet_HMR_9577 [cytosol] + 1.7361 prot_Q8TDX7 [extracellular] => ADP [cytosol] + phosphoprotein [cytosol]
   Genes: NEK7

278. (No192) (HMR_9577No192)
   pmet_HMR_9577 [cytosol] + 1.7361 prot_Q8TAS1 [extracellular] => ADP [cytosol] + phosphoprotein [cytosol]
   Genes: UHMK1

279. (No193) (HMR_9577No193)
   pmet_HMR_9577 [cytosol] + 2.8058e-05 prot_Q16566 [extracellular] => ADP [cytosol] + phosphoprotein [cytosol]
   Genes: CAMK4

280. (No194) (HMR_9577No194)
   pmet_HMR_9577 [cytosol] + 2.8058e-05 prot_P17252 [extracellular] => ADP [cytosol] + phosphoprotein [cytosol]
   Genes: PRKCA

281. (No195) (HMR_9577No195)
   pmet_HMR_9577 [cytosol] + 1.7361 prot_Q38SD2 [extracellular] => ADP [cytosol] + phosphoprotein [cytosol]
   Genes: LRRK1

282. (No196) (HMR_9577No196)
   pmet_HMR_9577 [cytosol] + 1.7361 prot_Q9UKE5 [extracellular] => ADP [cytosol] + phosphoprotein [cytosol]
   Genes: TNIK

283. (No197) (HMR_9577No197)
   pmet_HMR_9577 [cytosol] + 0.00099206 prot_Q8IZL9 [extracellular] => ADP [cytosol] + phosphoprotein [cytosol]
   Genes: CDK20

284. (No198) (HMR_9577No198)
   pmet_HMR_9577 [cytosol] + 0.00028345 prot_O15264 [extracellular] => ADP [cytosol] + phosphoprotein [cytosol]
   Genes: MAPK13

285. (No199) (HMR_9577No199)
   pmet_HMR_9577 [cytosol] + 1.7361 prot_O60566 [extracellular] => ADP [cytosol] + phosphoprotein [cytosol]
   Genes: BUB1B

286. (No200) (HMR_9577No200)
   pmet_HMR_9577 [cytosol] + 1.7361 prot_Q96Q15 [extracellular] => ADP [cytosol] + phosphoprotein [cytosol]
   Genes: SMG1

287. (No201) (HMR_9577No201)
   5.291e-05 prot_Q13627 [extracellular] + pmet_HMR_9577 [cytosol] => ADP [cytosol] + phosphoprotein [cytosol]
   Genes: DYRK1A

288. (No202) (HMR_9577No202)
   pmet_HMR_9577 [cytosol] + 1.7361 prot_Q9BXM7 [extracellular] => ADP [cytosol] + phosphoprotein [cytosol]
   Genes: PINK1

289. (No203) (HMR_9577No203)
   pmet_HMR_9577 [cytosol] + 1.7361 prot_P11801 [extracellular] => ADP [cytosol] + phosphoprotein [cytosol]
   Genes: PSKH1

290. (No204) (HMR_9577No204)
   pmet_HMR_9577 [cytosol] + 2.8058e-05 prot_Q6P5Z2 [extracellular] => ADP [cytosol] + phosphoprotein [cytosol]
   Genes: PKN3

291. (No205) (HMR_9577No205)
   pmet_HMR_9577 [cytosol] + 1.7361 prot_Q8TDC3 [extracellular] => ADP [cytosol] + phosphoprotein [cytosol]
   Genes: BRSK1

292. (No206) (HMR_9577No206)
   pmet_HMR_9577 [cytosol] + 1.7361 prot_Q7L7X3 [extracellular] => ADP [cytosol] + phosphoprotein [cytosol]
   Genes: TAOK1

293. (No207) (HMR_9577No207)
   pmet_HMR_9577 [cytosol] + 1.7361 prot_Q9Y2K2 [extracellular] => ADP [cytosol] + phosphoprotein [cytosol]
   Genes: SIK3

294. (No208) (HMR_9577No208)
   pmet_HMR_9577 [cytosol] + 1.7361 prot_Q86SG6 [extracellular] => ADP [cytosol] + phosphoprotein [cytosol]
   Genes: NEK8

295. (No209) (HMR_9577No209)
   pmet_HMR_9577 [cytosol] + 1.7361 prot_O75676 [extracellular] => ADP [cytosol] + phosphoprotein [cytosol]
   Genes: RPS6KA4

296. (No210) (HMR_9577No210)
   pmet_HMR_9577 [cytosol] + 1.7361 prot_P54646 [extracellular] => ADP [cytosol] + phosphoprotein [cytosol]
   Genes: PRKAA2

297. (No211) (HMR_9577No211)
   pmet_HMR_9577 [cytosol] + 1.7361 prot_Q96PN8 [extracellular] => ADP [cytosol] + phosphoprotein [cytosol]
   Genes: TSSK3

298. (No212) (HMR_9577No212)
   pmet_HMR_9577 [cytosol] + 1.7361 prot_P49137 [extracellular] => ADP [cytosol] + phosphoprotein [cytosol]
   Genes: MAPKAPK2

299. (No213) (HMR_9577No213)
   pmet_HMR_9577 [cytosol] + 1.7361 prot_Q86Z02 [extracellular] => ADP [cytosol] + phosphoprotein [cytosol]
   Genes: HIPK1

300. (No214) (HMR_9577No214)
   pmet_HMR_9577 [cytosol] + 1.7361 prot_Q9NRP7 [extracellular] => ADP [cytosol] + phosphoprotein [cytosol]
   Genes: STK36

301. (No215) (HMR_9577No215)
   pmet_HMR_9577 [cytosol] + 1.7361 prot_Q9H093 [extracellular] => ADP [cytosol] + phosphoprotein [cytosol]
   Genes: NUAK2

302. (No216) (HMR_9577No216)
   pmet_HMR_9577 [cytosol] + 2.8058e-05 prot_P41743 [extracellular] => ADP [cytosol] + phosphoprotein [cytosol]
   Genes: PRKCI

303. (No217) (HMR_9577No217)
   pmet_HMR_9577 [cytosol] + 1.7361 prot_Q9NRH2 [extracellular] => ADP [cytosol] + phosphoprotein [cytosol]
   Genes: SNRK

304. (No218) (HMR_9577No218)
   pmet_HMR_9577 [cytosol] + 5.0505e-06 prot_Q05655 [extracellular] => ADP [cytosol] + phosphoprotein [cytosol]
   Genes: PRKCD

305. (No219) (HMR_9577No219)
   pmet_HMR_9577 [cytosol] + 1.7361 prot_Q9UEE5 [extracellular] => ADP [cytosol] + phosphoprotein [cytosol]
   Genes: STK17A

306. (No220) (HMR_9577No220)
   pmet_HMR_9577 [cytosol] + 1.7361 prot_Q00535 [extracellular] => ADP [cytosol] + phosphoprotein [cytosol]
   Genes: CDK5

307. (No221) (HMR_9577No221)
   pmet_HMR_9577 [cytosol] + 2.8058e-05 prot_Q14296 [extracellular] => ADP [cytosol] + phosphoprotein [cytosol]
   Genes: FASTK

308. (No222) (HMR_9577No222)
   pmet_HMR_9577 [cytosol] + 5.0505e-06 prot_Q14680 [extracellular] => ADP [cytosol] + phosphoprotein [cytosol]
   Genes: MELK

309. (No223) (HMR_9577No223)
   pmet_HMR_9577 [cytosol] + 1.7361 prot_Q86UX6 [extracellular] => ADP [cytosol] + phosphoprotein [cytosol]
   Genes: STK32C

310. (No224) (HMR_9577No224)
   pmet_HMR_9577 [cytosol] + 1.7361 prot_Q13418 [extracellular] => ADP [cytosol] + phosphoprotein [cytosol]
   Genes: ILK

311. (No225) (HMR_9577No225)
   pmet_HMR_9577 [cytosol] + 5.0505e-06 prot_P30291 [extracellular] => ADP [cytosol] + phosphoprotein [cytosol]
   Genes: WEE1

312. (No226) (HMR_9577No226)
   pmet_HMR_9577 [cytosol] + 0.00028345 prot_Q13164 [extracellular] => ADP [cytosol] + phosphoprotein [cytosol]
   Genes: MAPK7

313. (No227) (HMR_9577No227)
   pmet_HMR_9577 [cytosol] + 0.020042 prot_P53350 [extracellular] => ADP [cytosol] + phosphoprotein [cytosol]
   Genes: PLK1

314. (No228) (HMR_9577No228)
   pmet_HMR_9577 [cytosol] + 0.00099206 prot_Q9NYV4 [extracellular] => ADP [cytosol] + phosphoprotein [cytosol]
   Genes: CDK12

315. (No229) (HMR_9577No229)
   pmet_HMR_9577 [cytosol] + 1.7361 prot_O43293 [extracellular] => ADP [cytosol] + phosphoprotein [cytosol]
   Genes: DAPK3

316. (No230) (HMR_9577No230)
   pmet_HMR_9577 [cytosol] + 1.7361 prot_Q96C45 [extracellular] => ADP [cytosol] + phosphoprotein [cytosol]
   Genes: ULK4

317. (No231) (HMR_9577No231)
   pmet_HMR_9577 [cytosol] + 1.7361 prot_Q12851 [extracellular] => ADP [cytosol] + phosphoprotein [cytosol]
   Genes: MAP4K2

318. (No232) (HMR_9577No232)
   0.003268 prot_Q96KB5 [extracellular] + pmet_HMR_9577 [cytosol] => ADP [cytosol] + phosphoprotein [cytosol]
   Genes: PBK

319. (No233) (HMR_9577No233)
   pmet_HMR_9577 [cytosol] + 2.1368e-06 prot_Q8NB16 [extracellular] => ADP [cytosol] + phosphoprotein [cytosol]
   Genes: MLKL

320. (No234) (HMR_9577No234)
   0.003268 prot_Q02750 [extracellular] + pmet_HMR_9577 [cytosol] => ADP [cytosol] + phosphoprotein [cytosol]
   Genes: MAP2K1

321. (No235) (HMR_9577No235)
   pmet_HMR_9577 [cytosol] + 1.7361 prot_Q9HCP0 [extracellular] => ADP [cytosol] + phosphoprotein [cytosol]
   Genes: CSNK1G1

322. (No236) (HMR_9577No236)
   pmet_HMR_9577 [cytosol] + 1.7361 prot_O43683 [extracellular] => ADP [cytosol] + phosphoprotein [cytosol]
   Genes: BUB1

323. (No237) (HMR_9577No237)
   pmet_HMR_9577 [cytosol] + 0.0010684 prot_Q9Y2U5 [extracellular] => ADP [cytosol] + phosphoprotein [cytosol]
   Genes: MAP3K2

324. (No238) (HMR_9577No238)
   pmet_HMR_9577 [cytosol] + 1.7361 prot_Q9H0K1 [extracellular] => ADP [cytosol] + phosphoprotein [cytosol]
   Genes: SIK2

325. (No239) (HMR_9577No239)
   pmet_HMR_9577 [cytosol] + 0.00099206 prot_P06493 [extracellular] => ADP [cytosol] + phosphoprotein [cytosol]
   Genes: CDK1

326. (No240) (HMR_9577No240)
   pmet_HMR_9577 [cytosol] + 1.7361 prot_Q8N568 [extracellular] => ADP [cytosol] + phosphoprotein [cytosol]
   Genes: DCLK2

327. (No241) (HMR_9577No241)
   pmet_HMR_9577 [cytosol] + 2.8058e-05 prot_Q02156 [extracellular] => ADP [cytosol] + phosphoprotein [cytosol]
   Genes: PRKCE

328. (No242) (HMR_9577No242)
   pmet_HMR_9577 [cytosol] + 1.7361 prot_Q6DT37 [extracellular] => ADP [cytosol] + phosphoprotein [cytosol]
   Genes: CDC42BPG

329. (No243) (HMR_9577No243)
   pmet_HMR_9577 [cytosol] + 1.7361 prot_Q9NZJ5 [extracellular] => ADP [cytosol] + phosphoprotein [cytosol]
   Genes: EIF2AK3

330. (No244) (HMR_9577No244)
   pmet_HMR_9577 [cytosol] + 1.7361 prot_Q96S44 [extracellular] => ADP [cytosol] + phosphoprotein [cytosol]
   Genes: TP53RK

331. (No245) (HMR_9577No245)
   pmet_HMR_9577 [cytosol] + 1.7361 prot_O95747 [extracellular] => ADP [cytosol] + phosphoprotein [cytosol]
   Genes: OXSR1

332. (No246) (HMR_9577No246)
   pmet_HMR_9577 [cytosol] + 0.0010684 prot_Q16584 [extracellular] => ADP [cytosol] + phosphoprotein [cytosol]
   Genes: MAP3K11

333. (No247) (HMR_9577No247)
   pmet_HMR_9577 [cytosol] + 0.020042 prot_Q9H4B4 [extracellular] => ADP [cytosol] + phosphoprotein [cytosol]
   Genes: PLK3

334. (No248) (HMR_9577No248)
   pmet_HMR_9577 [cytosol] + 1.7361 prot_Q13535 [extracellular] => ADP [cytosol] + phosphoprotein [cytosol]
   Genes: ATR

335. (No249) (HMR_9577No249)
   pmet_HMR_9577 [cytosol] + 1.7361 prot_Q9UBS0 [extracellular] => ADP [cytosol] + phosphoprotein [cytosol]
   Genes: RPS6KB2

336. (No250) (HMR_9577No250)
   5.291e-05 prot_P49760 [extracellular] + pmet_HMR_9577 [cytosol] => ADP [cytosol] + phosphoprotein [cytosol]
   Genes: CLK2

337. (No251) (HMR_9577No251)
   pmet_HMR_9577 [cytosol] + 1.7361 prot_O75385 [extracellular] => ADP [cytosol] + phosphoprotein [cytosol]
   Genes: ULK1

338. (No252) (HMR_9577No252)
   pmet_HMR_9577 [cytosol] + 1.7361 prot_P51812 [extracellular] => ADP [cytosol] + phosphoprotein [cytosol]
   Genes: RPS6KA3

339. (No253) (HMR_9577No253)
   pmet_HMR_9577 [cytosol] + 1.7361 prot_Q9BXA6 [extracellular] => ADP [cytosol] + phosphoprotein [cytosol]
   Genes: TSSK6

340. (No254) (HMR_9577No254)
   pmet_HMR_9577 [cytosol] + 1.7361 prot_O75460 [extracellular] => ADP [cytosol] + phosphoprotein [cytosol]
   Genes: ERN1

341. (No255) (HMR_9577No255)
   pmet_HMR_9577 [cytosol] + 1.7361 prot_O14976 [extracellular] => ADP [cytosol] + phosphoprotein [cytosol]
   Genes: GAK

342. (No256) (HMR_9577No256)
   pmet_HMR_9577 [cytosol] + 1.7361 prot_Q96GD4 [extracellular] => ADP [cytosol] + phosphoprotein [cytosol]
   Genes: AURKB

343. (No257) (HMR_9577No257)
   5.291e-05 prot_P49761 [extracellular] + pmet_HMR_9577 [cytosol] => ADP [cytosol] + phosphoprotein [cytosol]
   Genes: CLK3

344. (No258) (HMR_9577No258)
   pmet_HMR_9577 [cytosol] + 1.7361 prot_Q13177 [extracellular] => ADP [cytosol] + phosphoprotein [cytosol]
   Genes: PAK2

345. (No259) (HMR_9577No259)
   pmet_HMR_9577 [cytosol] + 0.00028345 prot_Q8TD08 [extracellular] => ADP [cytosol] + phosphoprotein [cytosol]
   Genes: MAPK15

346. (No260) (HMR_9577No260)
   pmet_HMR_9577 [cytosol] + 1.7361 prot_P53671 [extracellular] => ADP [cytosol] + phosphoprotein [cytosol]
   Genes: LIMK2

347. (No261) (HMR_9577No261)
   pmet_HMR_9577 [cytosol] + 2.8058e-05 prot_Q8IU85 [extracellular] => ADP [cytosol] + phosphoprotein [cytosol]
   Genes: CAMK1D

348. (No262) (HMR_9577No262)
   pmet_HMR_9577 [cytosol] + 1.7361 prot_P57078 [extracellular] => ADP [cytosol] + phosphoprotein [cytosol]
   Genes: RIPK4

349. (No263) (HMR_9577No263)
   pmet_HMR_9577 [cytosol] + 1.7361 prot_Q9UHD2 [extracellular] => ADP [cytosol] + phosphoprotein [cytosol]
   Genes: TBK1

350. (No264) (HMR_9577No264)
   pmet_HMR_9577 [cytosol] + 1.7361 prot_O96017 [extracellular] => ADP [cytosol] + phosphoprotein [cytosol]
   Genes: CHEK2

351. (No265) (HMR_9577No265)
   pmet_HMR_9577 [cytosol] + 1.7361 prot_P51817 [extracellular] => ADP [cytosol] + phosphoprotein [cytosol]
   Genes: PRKX

352. (No266) (HMR_9577No266)
   pmet_HMR_9577 [cytosol] + 1.7361 prot_P51617 [extracellular] => ADP [cytosol] + phosphoprotein [cytosol]
   Genes: IRAK1

353. (No267) (HMR_9577No267)
   1.7361 prot_Q9UPE1 [extracellular] + pmet_HMR_9577 [cytosol] => ADP [cytosol] + phosphoprotein [cytosol]
   Genes: SRPK3

354. (No268) (HMR_9577No268)
   pmet_HMR_9577 [cytosol] + 0.00099206 prot_Q15131 [extracellular] => ADP [cytosol] + phosphoprotein [cytosol]
   Genes: CDK10

355. (No269) (HMR_9577No269)
   pmet_HMR_9577 [cytosol] + 0.00028345 prot_Q15759 [extracellular] => ADP [cytosol] + phosphoprotein [cytosol]
   Genes: MAPK11

356. (No270) (HMR_9577No270)
   pmet_HMR_9577 [cytosol] + 1.7361 prot_P11274 [extracellular] => ADP [cytosol] + phosphoprotein [cytosol]
   Genes: BCR

357. (No271) (HMR_9577No271)
   pmet_HMR_9577 [cytosol] + 0.00028345 prot_P53778 [extracellular] => ADP [cytosol] + phosphoprotein [cytosol]
   Genes: MAPK12

358. (No272) (HMR_9577No272)
   pmet_HMR_9577 [cytosol] + 2.1368e-06 prot_P31321 [extracellular] => ADP [cytosol] + phosphoprotein [cytosol]
   Genes: PRKAR1B

359. (No273) (HMR_9577No273)
   pmet_HMR_9577 [cytosol] + 1.7361 prot_Q99570 [extracellular] => ADP [cytosol] + phosphoprotein [cytosol]
   Genes: PIK3R4

360. (No274) (HMR_9577No274)
   pmet_HMR_9577 [cytosol] + 1.7361 prot_P53355 [extracellular] => ADP [cytosol] + phosphoprotein [cytosol]
   Genes: DAPK1

361. (No275) (HMR_9577No275)
   pmet_HMR_9577 [cytosol] + 0.0010684 prot_Q99683 [extracellular] => ADP [cytosol] + phosphoprotein [cytosol]
   Genes: MAP3K5

362. (No276) (HMR_9577No276)
   pmet_HMR_9577 [cytosol] + 1.7361 prot_Q9NWZ3 [extracellular] => ADP [cytosol] + phosphoprotein [cytosol]
   Genes: IRAK4

363. (No277) (HMR_9577No277)
   pmet_HMR_9577 [cytosol] + 1.7361 prot_Q86V86 [extracellular] => ADP [cytosol] + phosphoprotein [cytosol]
   Genes: PIM3

364. (No278) (HMR_9577No278)
   pmet_HMR_9577 [cytosol] + 1.7361 prot_Q9UKI8 [extracellular] => ADP [cytosol] + phosphoprotein [cytosol]
   Genes: TLK1

365. (No279) (HMR_9577No279)
   pmet_HMR_9577 [cytosol] + 1.7361 prot_Q9UEW8 [extracellular] => ADP [cytosol] + phosphoprotein [cytosol]
   Genes: STK39

366. (No280) (HMR_9577No280)
   pmet_HMR_9577 [cytosol] + 1.7361 prot_Q9Y5S2 [extracellular] => ADP [cytosol] + phosphoprotein [cytosol]
   Genes: CDC42BPB

367. (No281) (HMR_9577No281)
   pmet_HMR_9577 [cytosol] + 0.0010684 prot_Q99759 [extracellular] => ADP [cytosol] + phosphoprotein [cytosol]
   Genes: MAP3K3

368. (No282) (HMR_9577No282)
   pmet_HMR_9577 [cytosol] + 2.8058e-05 prot_Q13873 [extracellular] => ADP [cytosol] + phosphoprotein [cytosol]
   Genes: BMPR2

369. (No283) (HMR_9577No283)
   pmet_HMR_9577 [cytosol] + 1.7361 prot_P49842 [extracellular] => ADP [cytosol] + phosphoprotein [cytosol]
   Genes: WHR1

370. (No284) (HMR_9577No284)
   pmet_HMR_9577 [cytosol] + 2.1368e-06 prot_P67870 [extracellular] => ADP [cytosol] + phosphoprotein [cytosol]
   Genes: CSNK2B

371. (No285) (HMR_9577No285)
   pmet_HMR_9577 [cytosol] + 1.7361 prot_Q9Y2H1 [extracellular] => ADP [cytosol] + phosphoprotein [cytosol]
   Genes: STK38L

372. (No286) (HMR_9577No286)
   pmet_HMR_9577 [cytosol] + 1.7361 prot_P49674 [extracellular] => ADP [cytosol] + phosphoprotein [cytosol]
   Genes: CSNK1E

373. (No287) (HMR_9577No287)
   pmet_HMR_9577 [cytosol] + 0.00099206 prot_P21127 [extracellular] => ADP [cytosol] + phosphoprotein [cytosol]
   Genes: CDK11B

374. (No288) (HMR_9577No288)
   pmet_HMR_9577 [cytosol] + 0.00099206 prot_Q00526 [extracellular] => ADP [cytosol] + phosphoprotein [cytosol]
   Genes: CDK3

375. (No289) (HMR_9577No289)
   pmet_HMR_9577 [cytosol] + 1.7361 prot_P78527 [extracellular] => ADP [cytosol] + phosphoprotein [cytosol]
   Genes: PRKDC

376. (No290) (HMR_9577No290)
   pmet_HMR_9577 [cytosol] + 2.8058e-05 prot_Q14164 [extracellular] => ADP [cytosol] + phosphoprotein [cytosol]
   Genes: IKBKE

377. (No51) (HMR_9578No51)
   pmet_HMR_9578 [cytosol] + 1.634e-06 prot_O14595 [extracellular] => [protein] [cytosol] + H+ [cytosol] + Pi [cytosol]
   Genes: CTDSP2

378. (No52) (HMR_9578No52)
   pmet_HMR_9578 [cytosol] + 2.8607e-07 prot_P41236 [extracellular] => [protein] [cytosol] + H+ [cytosol] + Pi [cytosol]
   Genes: PPP1R2

379. (No53) (HMR_9578No53)
   pmet_HMR_9578 [cytosol] + 1.634e-06 prot_P36873 [extracellular] => [protein] [cytosol] + H+ [cytosol] + Pi [cytosol]
   Genes: PPP1CC

380. (No54) (HMR_9578No54)
   1.0767e-06 prot_Q4G0W2 [extracellular] + pmet_HMR_9578 [cytosol] => [protein] [cytosol] + H+ [cytosol] + Pi [cytosol]
   Genes: DUSP28

381. (No55) (HMR_9578No55)
   pmet_HMR_9578 [cytosol] + 1.634e-06 prot_P62140 [extracellular] => [protein] [cytosol] + H+ [cytosol] + Pi [cytosol]
   Genes: PPP1CB

382. (No56) (HMR_9578No56)
   pmet_HMR_9578 [cytosol] + 1.634e-06 prot_Q96HS1 [extracellular] => [protein] [cytosol] + H+ [cytosol] + Pi [cytosol]
   Genes: PGAM5